Pathway: Metabolic pathways - Chondrus crispus (carragheen) (part 6 of 7)
KEGG pathway ccp01100
Organism: Chondrus crispus (carragheen) (Eukaryotes > Plants > Red algae > Florideophyceae)
The steps and any description are KEGG's general ones. This genome's genes are matched to them by orthology.
Only part of this genome's gene assignments is listed here.

Further reactions
- Guanine <=> GMP. GMP + Diphosphate <=> Guanine + 5-Phospho-alpha-D-ribose 1-diphosphate (R01229, EC 2.4.2.8). Catalysed by hypoxanthine phosphoribosyltransferase: CHC_T00004428001.
- Xanthine <=> Xanthosine 5'-phosphate. Xanthosine 5'-phosphate + Diphosphate <=> Xanthine + 5-Phospho-alpha-D-ribose 1-diphosphate (R02142, EC 2.4.2.8). Catalysed by hypoxanthine phosphoribosyltransferase: CHC_T00004428001.
- Xanthosine 5'-phosphate <=> Xanthosine. Xanthosine 5'-phosphate + H2O <=> Xanthosine + Orthophosphate (R02719, EC 3.1.3.5). Catalysed by 5'-nucleotidase: CHC_T00001495001, CHC_T00009111001.
- 1,7-Dimethylxanthine <=> 1,7-Dimethyluric acid. 1,7-Dimethylxanthine + Oxygen + H2O <=> 1,7-Dimethyluric acid + Hydrogen peroxide (R07977, EC 1.17.3.2). Catalysed by xanthine dehydrogenase/oxidase: CHC_T00006216001.
- dGTP <=> dGMP. dGTP + H2O <=> dGMP + Diphosphate (R01855, EC 3.6.1.-). Catalysed by XTP/dITP diphosphohydrolase: CHC_T00009365001.
- Deoxyguanosine <=> dGMP. dGMP + H2O <=> Deoxyguanosine + Orthophosphate (R01968, EC 3.1.3.5, 3.1.3.89). Catalysed by 5'-nucleotidase: CHC_T00001495001, CHC_T00009111001; 5'-deoxynucleotidase: CHC_T00000597001.
- Dihydrofolate <=> Folate. Dihydrofolate + NAD+ <=> Folate + NADH + H+ (R02235, EC 1.5.1.3). Catalysed by dihydrofolate reductase / thymidylate synthase: CHC_T00010030001.
- Folate <=> Tetrahydrofolate. Tetrahydrofolate + 2 NAD+ <=> Folate + 2 NADH + 2 H+ (R00937, EC 1.5.1.3). Catalysed by dihydrofolate reductase / thymidylate synthase: CHC_T00010030001.
- Tetrahydrofolate <=> 10-Formyltetrahydrofolate. L-Methionyl-tRNA + 10-Formyltetrahydrofolate <=> Tetrahydrofolate + N-Formylmethionyl-tRNA (R03940, EC 2.1.2.9). Catalysed by methionyl-tRNA formyltransferase: CHC_T00003453001.
- Folate <=> Tetrahydrofolate. Tetrahydrofolate + 2 NADP+ <=> Folate + 2 NADPH + 2 H+ (R00940, EC 1.5.1.3). Catalysed by dihydrofolate reductase / thymidylate synthase: CHC_T00010030001.
- Dihydrofolate <=> Folate. Dihydrofolate + NADP+ <=> Folate + NADPH + H+ (R02236, EC 1.5.1.3). Catalysed by dihydrofolate reductase / thymidylate synthase: CHC_T00010030001.
- AMP <=> Adenosine. ATP + Adenosine <=> ADP + AMP (R00185, EC 2.7.1.20). Catalysed by adenosine kinase: CHC_T00008498001.
- dATP <=> dADP. dATP + Pyruvate <=> dADP + Phosphoenolpyruvate (R01138, EC 2.7.1.40). Catalysed by pyruvate kinase: CHC_T00008482001, CHC_T00008530001, CHC_T00008652001.
- dADP <=> dAMP. ATP + dAMP <=> ADP + dADP (R01547, EC 2.7.4.3). Catalysed by adenylate kinase: CHC_T00000884001, CHC_T00006303001.
- dAMP <=> Deoxyadenosine. dAMP + H2O <=> Deoxyadenosine + Orthophosphate (R02088, EC 3.1.3.5, 3.1.3.89). Catalysed by 5'-nucleotidase: CHC_T00001495001, CHC_T00009111001; 5'-deoxynucleotidase: CHC_T00000597001.
- Sulfite <=> Sulfate. Sulfite + Oxygen + H2O <=> Sulfate + Hydrogen peroxide (R00533, EC 1.8.3.1). Catalysed by sulfite oxidase: CHC_T00008628001.
- Phytyl diphosphate <=> Geranylgeranyl diphosphate. Geranylgeranyl diphosphate + 3 H+ + 3 NADPH <=> Phytyl diphosphate + 3 NADP+ (R02063, EC 1.3.1.83). Catalysed by geranylgeranyl diphosphate/geranylgeranyl-bacteriochlorophyllide a reductase: CHC_T00009478001.
- IMP <=> Hypoxanthine. IMP + Diphosphate <=> Hypoxanthine + 5-Phospho-alpha-D-ribose 1-diphosphate (R01132, EC 2.4.2.8). Catalysed by hypoxanthine phosphoribosyltransferase: CHC_T00004428001.
- 3-Methyl-2-oxobutanoic acid <=> [Dihydrolipoyllysine-residue (2-methylpropanoyl)transferase] S-(2-methylpropanoyl)dihydrolipoyllysine. 3-Methyl-2-oxobutanoic acid + Enzyme N6-(lipoyl)lysine <=> [Dihydrolipoyllysine-residue (2-methylpropanoyl)transferase] S-(2-methylpropanoyl)dihydrolipoyllysine + CO2 (R01701, EC 1.2.4.4). Catalysed by 2-oxoisovalerate dehydrogenase E1 component subunit alpha: CHC_T00006349001; 2-oxoisovalerate dehydrogenase E1 component subunit beta: CHC_T00008584001.
- 2-Oxobutanoate <=> 2-(alpha-Hydroxypropyl)thiamine diphosphate. 2-Oxobutanoate + Thiamin diphosphate <=> 2-(alpha-Hydroxypropyl)thiamine diphosphate + CO2 (R10996, EC 1.2.4.4). Catalysed by 2-oxoisovalerate dehydrogenase E1 component subunit alpha: CHC_T00006349001; 2-oxoisovalerate dehydrogenase E1 component subunit beta: CHC_T00008584001.
- 2-(alpha-Hydroxypropyl)thiamine diphosphate <=> Enzyme N6-(S-propyldihydrolipoyl)lysine. 2-(alpha-Hydroxypropyl)thiamine diphosphate + Enzyme N6-(lipoyl)lysine <=> Enzyme N6-(S-propyldihydrolipoyl)lysine + Thiamin diphosphate (R10997, EC 1.2.4.4). Catalysed by 2-oxoisovalerate dehydrogenase E1 component subunit alpha: CHC_T00006349001; 2-oxoisovalerate dehydrogenase E1 component subunit beta: CHC_T00008584001.
- (S)-3-Methyl-2-oxopentanoic acid <=> [Dihydrolipoyllysine-residue (2-methylpropanoyl)transferase] S-(2-methylbutanoyl)dihydrolipoyllysine. (S)-3-Methyl-2-oxopentanoic acid + Enzyme N6-(lipoyl)lysine <=> [Dihydrolipoyllysine-residue (2-methylpropanoyl)transferase] S-(2-methylbutanoyl)dihydrolipoyllysine + CO2 (R04225, EC 1.2.4.4). Catalysed by 2-oxoisovalerate dehydrogenase E1 component subunit alpha: CHC_T00006349001; 2-oxoisovalerate dehydrogenase E1 component subunit beta: CHC_T00008584001.
- D-Fructose 1-phosphate <=> Glycerone phosphate. D-Fructose 1-phosphate <=> Glycerone phosphate + D-Glyceraldehyde (R02568, EC 4.1.2.13). Catalysed by fructose-bisphosphate aldolase, class I: CHC_T00003826001, CHC_T00008397001, CHC_T00008586001.
- beta-D-Glucose <=> beta-D-Glucose 6-phosphate. ATP + beta-D-Glucose <=> ADP + beta-D-Glucose 6-phosphate (R01600, EC 2.7.1.2). Catalysed by glucokinase: CHC_T00001373001.
- CMP <=> Cytidine. CMP + H2O <=> Cytidine + Orthophosphate (R00511, EC 3.1.3.5). Catalysed by 5'-nucleotidase: CHC_T00001495001, CHC_T00009111001.
- Cytidine <=> Uridine. Cytidine + H2O <=> Uridine + Ammonia (R01878, EC 3.5.4.5). Catalysed by cytidine deaminase: CHC_T00000921001.
- Malonate <=> Malonyl-CoA. ATP + Malonate + CoA <=> AMP + Diphosphate + Malonyl-CoA (R12300, EC 6.2.1.76, 6.2.1.-). Catalysed by malonyl-CoA/methylmalonyl-CoA synthetase: CHC_T00008472001.
- CMP <=> Cytidine. ATP + Cytidine <=> ADP + CMP (R00513, EC 2.7.1.48). Catalysed by uridine kinase: CHC_T00004071001.
- CMP <=> Cytidine. UTP + Cytidine <=> UDP + CMP (R00516). Catalysed by uridine kinase: CHC_T00004071001.
- CMP <=> Cytidine. GTP + Cytidine <=> GDP + CMP (R00517, EC 2.7.1.48). Catalysed by uridine kinase: CHC_T00004071001.
- CMP <=> Cytidine. dATP + Cytidine <=> dADP + CMP (R01548). Catalysed by uridine kinase: CHC_T00004071001.
- CMP <=> Cytidine. dGTP + Cytidine <=> dGDP + CMP (R02091). Catalysed by uridine kinase: CHC_T00004071001.
- CMP <=> Cytidine. dCTP + Cytidine <=> dCDP + CMP (R02371). Catalysed by uridine kinase: CHC_T00004071001.
- CMP <=> Cytidine. dUTP + Cytidine <=> dUDP + CMP (R02372). Catalysed by uridine kinase: CHC_T00004071001.
- CDP <=> CMP. ATP + CMP <=> ADP + CDP (R00512, EC 2.7.4.14). Catalysed by UMP-CMP kinase: CHC_T00004355001.
- dUDP <=> dUMP. ATP + dUMP <=> ADP + dUDP (R02098, EC 2.7.4.9). Catalysed by dTMP kinase: CHC_T00002059001.
- dUMP <=> dCMP. dCMP + H2O <=> dUMP + Ammonia (R01663, EC 3.5.4.12). Catalysed by dCMP deaminase: CHC_T00004709001.
- L-Serine <=> D-Serine (R00589, EC 5.1.1.18). Catalysed by serine racemase: CHC_T00008746001.
- L-Serine <=> Dehydroalanine. L-Serine <=> Dehydroalanine + H2O (R00590, EC 4.3.1.17). Catalysed by L-serine/L-threonine ammonia-lyase: CHC_T00009480001.
- L-Serine <=> 5,10-Methylenetetrahydromethanopterin. L-Serine + 5,6,7,8-Tetrahydromethanopterin <=> 5,10-Methylenetetrahydromethanopterin + Glycine + H2O (R09099, EC 2.1.2.1). Catalysed by glycine hydroxymethyltransferase: CHC_T00003518001, CHC_T00008323001, CHC_T00009460001.
- Uroporphyrinogen I <=> Coproporphyrinogen I. Uroporphyrinogen I <=> Coproporphyrinogen I + 4 CO2 (R04972, EC 4.1.1.37). Catalysed by uroporphyrinogen decarboxylase: CHC_T00008531001.
- Protoporphyrin <=> Magnesium protoporphyrin. ATP + Protoporphyrin + Magnesium cation + H2O <=> ADP + Orthophosphate + Magnesium protoporphyrin + 2 H+ (R03877, EC 6.6.1.1). Catalysed by magnesium chelatase subunit H: CHC_T00000990001, CHC_T00008422001; magnesium chelatase subunit D: CHC_T00008429001.
- Protochlorophyllide <=> Chlorophyllide. Chlorophyllide + NADP+ <=> Protochlorophyllide + NADPH + H+ (R03845, EC 1.3.1.33). Catalysed by protochlorophyllide reductase: CHC_T00009425001.
- Chlorophyllide <=> Chlorophyll a. Chlorophyllide + Phytyl diphosphate <=> Chlorophyll a + Diphosphate (R06284, EC 2.5.1.62). Catalysed by chlorophyll/bacteriochlorophyll a synthase: CHC_T00008377001.
- 7(1)-Hydroxychlorophyllide a <=> Chlorophyllide b. 7(1)-Hydroxychlorophyllide a + NAD+ <=> Chlorophyllide b + NADH + H+ (R08914, EC 1.1.1.294). Catalysed by chlorophyll(ide) b reductase: CHC_T00004615001.
- 7(1)-Hydroxychlorophyllide a <=> Chlorophyllide b. 7(1)-Hydroxychlorophyllide a + NADP+ <=> Chlorophyllide b + NADPH + H+ (R08915, EC 1.1.1.294). Catalysed by chlorophyll(ide) b reductase: CHC_T00004615001.
- Heme <=> Cytochrome c. Cytochrome c <=> Apocytochrome c + Heme (R02480, EC 4.4.1.17). Catalysed by cytochrome c heme-lyase: CHC_T00002615001.
- Heme <=> Heme O. Heme + H2O + trans,trans-Farnesyl diphosphate <=> Heme O + Diphosphate (R07411, EC 2.5.1.141). Catalysed by heme o synthase: CHC_T00005639001.
- Heme <=> Biliverdin. Heme + 6 Reduced ferredoxin + 3 Oxygen + 6 H+ <=> Biliverdin + Fe2+ + CO + 6 Oxidized ferredoxin + 3 H2O (R11579, EC 1.14.15.20). Catalysed by heme oxygenase (biliverdin-producing, ferredoxin): pbsA (CHC_705), CHC_T00006260001.
- Hydroxyproline <=> L-1-Pyrroline-3-hydroxy-5-carboxylate. Hydroxyproline + NAD+ <=> L-1-Pyrroline-3-hydroxy-5-carboxylate + NADH + H+ (R03291, EC 1.5.1.2). Catalysed by pyrroline-5-carboxylate reductase: CHC_T00001376001.
- Hydroxyproline <=> L-1-Pyrroline-3-hydroxy-5-carboxylate. Hydroxyproline + NADP+ <=> L-1-Pyrroline-3-hydroxy-5-carboxylate + NADPH + H+ (R03293, EC 1.5.1.2). Catalysed by pyrroline-5-carboxylate reductase: CHC_T00001376001.
- alpha-D-Ribose 1-phosphate <=> D-Ribose 5-phosphate (R01057, EC 5.4.2.2, 5.4.2.7). Catalysed by phosphoglucomutase: CHC_T00002564001, CHC_T00008779001; phosphoglucomutase / phosphopentomutase: CHC_T00005896001.
- UMP <=> Uridine. UMP + H2O <=> Uridine + Orthophosphate (R00963, EC 3.1.3.5). Catalysed by 5'-nucleotidase: CHC_T00001495001, CHC_T00009111001.
- UMP <=> Uracil. UMP + Diphosphate <=> Uracil + 5-Phospho-alpha-D-ribose 1-diphosphate (R00966, EC 2.4.2.9). Catalysed by uracil phosphoribosyltransferase: CHC_T00000924001.
- UMP <=> Uridine. UTP + Uridine <=> UDP + UMP (R00967). Catalysed by uridine kinase: CHC_T00004071001.
- UMP <=> Uridine. GTP + Uridine <=> GDP + UMP (R00968, EC 2.7.1.48). Catalysed by uridine kinase: CHC_T00004071001.
- UMP <=> Uridine. ITP + Uridine <=> IDP + UMP (R00970). Catalysed by uridine kinase: CHC_T00004071001.
- UMP <=> Uridine. dGTP + Uridine <=> dGDP + UMP (R01880). Catalysed by uridine kinase: CHC_T00004071001.
- UMP <=> Uridine. dTTP + Uridine <=> dTDP + UMP (R02097). Catalysed by uridine kinase: CHC_T00004071001.
- UMP <=> Uridine. dCTP + Uridine <=> dCDP + UMP (R02327). Catalysed by uridine kinase: CHC_T00004071001.
- UMP <=> Uridine. dUTP + Uridine <=> dUDP + UMP (R02332). Catalysed by uridine kinase: CHC_T00004071001.
- Riboflavin <=> FMN. FMN + H2O <=> Riboflavin + Orthophosphate (R00548, EC 3.1.3.2). Catalysed by tartrate-resistant acid phosphatase type 5: CHC_T00005741001; lysosomal acid phosphatase: CHC_T00002031001.
- Thiamin diphosphate <=> Thiamin triphosphate. Thiamin triphosphate + H2O <=> Thiamin diphosphate + Orthophosphate (R00618, EC 3.6.1.28). Catalysed by thiamine-triphosphatase: CHC_T00004517001.
- Thiamin diphosphate <=> Thiamin triphosphate. Thiamin diphosphate + ADP <=> Thiamin triphosphate + AMP (R11319, EC 2.7.4.3). Catalysed by adenylate kinase: CHC_T00000884001, CHC_T00006303001.
- 1-Phosphatidyl-D-myo-inositol <=> Inositol 1-phosphate. 1-Phosphatidyl-D-myo-inositol + H2O <=> Inositol 1-phosphate + 1,2-Diacyl-sn-glycerol (R03332, EC 3.1.4.11). Catalysed by phosphatidylinositol phospholipase C, delta: CHC_T00005154001.
- Inositol 1-phosphate <=> myo-Inositol. Inositol 1-phosphate + H2O <=> myo-Inositol + Orthophosphate (R01185, EC 3.1.3.25). Catalysed by inositol-phosphate phosphatase / L-galactose 1-phosphate phosphatase / histidinol-phosphatase: CHC_T00007726001.
- myo-Inositol <=> 2,4,6/3,5-Pentahydroxycyclohexanone. myo-Inositol + NAD+ <=> 2,4,6/3,5-Pentahydroxycyclohexanone + NADH + H+ (R01183, EC 1.1.1.18). Catalysed by myo-inositol 2-dehydrogenase / D-chiro-inositol 1-dehydrogenase: CHC_T00009082001, CHC_T00009290001.
- myo-Inositol + CDP-diacylglycerol <=> 1-Phosphatidyl-D-myo-inositol. CDP-diacylglycerol + myo-Inositol <=> CMP + 1-Phosphatidyl-D-myo-inositol (R01802, EC 2.7.8.11). Catalysed by CDP-diacylglycerol--inositol 3-phosphatidyltransferase: CHC_T00008593001.
- 1-Phosphatidyl-1D-myo-inositol 4-phosphate <=> 1-Phosphatidyl-D-myo-inositol 4,5-bisphosphate. 1-Phosphatidyl-D-myo-inositol 4,5-bisphosphate + H2O <=> 1-Phosphatidyl-1D-myo-inositol 4-phosphate + Orthophosphate (R04404, EC 3.1.3.36). Catalysed by inositol polyphosphate 5-phosphatase INPP5B/F: CHC_T00005773001.
- 2-Polyprenyl-6-methoxyphenol <=> 2-Polyprenyl-6-methoxy-1,4-benzoquinone. 2-Polyprenyl-6-methoxyphenol + Oxygen <=> 2-Polyprenyl-6-methoxy-1,4-benzoquinone + H2O (R08773, EC 1.14.13.-). Catalysed by 4-hydroxy-3-polyprenylbenzoate 5-hydroxylase / 2-methoxy-6-polyprenylphenol 4-hydroxylase: CHC_T00006372001.
- alpha,alpha-Trehalose <=> D-Glucose. alpha,alpha-Trehalose + H2O <=> 2 D-Glucose (R00010, EC 3.2.1.28). Catalysed by alpha,alpha-trehalase: CHC_T00009196001.
- UDP-glucose <=> alpha,alpha'-Trehalose 6-phosphate. UDP-glucose + alpha-D-Glucose 6-phosphate <=> UDP + alpha,alpha'-Trehalose 6-phosphate (R02737, EC 2.4.1.15). Catalysed by trehalose 6-phosphate synthase/phosphatase: CHC_T00002090001, CHC_T00008273001, CHC_T00009495001, CHC_T00010201001.
- alpha,alpha'-Trehalose 6-phosphate <=> alpha,alpha-Trehalose. alpha,alpha'-Trehalose 6-phosphate + H2O <=> alpha,alpha-Trehalose + Orthophosphate (R02778, EC 3.1.3.12). Catalysed by trehalose 6-phosphate synthase/phosphatase: CHC_T00002090001, CHC_T00008273001, CHC_T00009495001, CHC_T00010201001.
- Cellulose <=> Cellobiose. Cellulose + H2O <=> Cellulose + Cellobiose (R02886, EC 3.2.1.91). Catalysed by cellulose 1,4-beta-cellobiosidase: CHC_T00010029001.
- Cellulose <=> Cellodextrin. Cellulose + H2O <=> Cellulose + Cellodextrin (R11307, EC 3.2.1.4). Catalysed by endoglucanase: CHC_T00008851001.
- Cellodextrin <=> Cellobiose (R11308, EC 3.2.1.4, 3.2.1.91). Catalysed by endoglucanase: CHC_T00008851001; cellulose 1,4-beta-cellobiosidase: CHC_T00010029001.
- O-Succinyl-L-homoserine <=> 2-Oxobutanoate. O-Succinyl-L-homoserine + H2O <=> 2-Oxobutanoate + Succinate + Ammonia (R00999, EC 2.5.1.48). Catalysed by cystathionine gamma-synthase: CHC_T00008547001.
- O-Succinyl-L-homoserine <=> L-Homocysteine. O-Succinyl-L-homoserine + Hydrogen sulfide <=> L-Homocysteine + Succinate (R01288, EC 2.5.1.48). Catalysed by cystathionine gamma-synthase: CHC_T00008547001.
- 3,4-Dihydroxyphenylacetaldehyde <=> 3,4-Dihydroxyphenylacetate. 3,4-Dihydroxyphenylacetaldehyde + NAD+ + H2O <=> 3,4-Dihydroxyphenylacetate + NADH + H+ (R03300, EC 1.2.1.5). Catalysed by aldehyde dehydrogenase (NAD(P)+): CHC_T00008341001.
- 3,4-Dihydroxyphenylacetaldehyde <=> 3,4-Dihydroxyphenylacetate. 3,4-Dihydroxyphenylacetaldehyde + NADP+ + H2O <=> 3,4-Dihydroxyphenylacetate + NADPH + H+ (R03302, EC 1.2.1.5). Catalysed by aldehyde dehydrogenase (NAD(P)+): CHC_T00008341001.
- L-Formylkynurenine <=> Formylanthranilate. L-Formylkynurenine + H2O <=> Formylanthranilate + L-Alanine (R03936, EC 3.7.1.3). Catalysed by kynureninase: CHC_T00002784001.
- Anthranilate <=> L-Kynurenine. L-Kynurenine + H2O <=> Anthranilate + L-Alanine (R00987, EC 3.7.1.3). Catalysed by kynureninase: CHC_T00002784001.
- 3-Hydroxyanthranilate <=> Cinnavalininate. 2 3-Hydroxyanthranilate + 4 Oxygen <=> Cinnavalininate + 2 Superoxide + 2 Hydrogen peroxide + 2 H+ (R02670, EC 1.11.1.6). Catalysed by catalase: CHC_T00007915001.
- Nicotinate D-ribonucleotide <=> Nicotinate. Nicotinate D-ribonucleotide + Diphosphate + ADP + Orthophosphate <=> Nicotinate + 5-Phospho-alpha-D-ribose 1-diphosphate + ATP + H2O + H+ (R01724, EC 6.3.4.21). Catalysed by nicotinate phosphoribosyltransferase: CHC_T00004416001.
- Nicotinate D-ribonucleotide <=> Deamino-NAD+. Deamino-NAD+ + H2O <=> AMP + Nicotinate D-ribonucleotide (R03004, EC 3.6.1.22). Catalysed by NAD+ diphosphatase: CHC_T00000276001.
- Nicotinate D-ribonucleotide <=> Nicotinate D-ribonucleoside. Nicotinate D-ribonucleotide + H2O <=> Nicotinate D-ribonucleoside + Orthophosphate (R03346, EC 3.1.3.5). Catalysed by 5'-nucleotidase: CHC_T00001495001, CHC_T00009111001.
- NAD+ <=> NADP+. ATP + NAD+ <=> ADP + NADP+ (R00104, EC 2.7.1.23). Catalysed by NAD+ kinase: CHC_T00003138001, CHC_T00004045001.
- NAD+ <=> Nicotinamide. NAD+ + Histone N6-acetyl-L-lysine + H2O <=> Nicotinamide + Histone-L-lysine + O-Acetyl-ADP-ribose + H+ (R10633, EC 2.3.1.286). Catalysed by NAD-dependent protein deacetylase/lipoamidase sirtuin 4: CHC_T00004236001; NAD-dependent protein deacetylase sirtuin 6: CHC_T00003572001.
- NAD+ <=> Nicotinamide. NAD+ + Protein N6-acetyl-L-lysine + H2O <=> Nicotinamide + Protein lysine + O-Acetyl-ADP-ribose + H+ (R10634, EC 2.3.1.286). Catalysed by NAD-dependent protein deacetylase/lipoamidase sirtuin 4: CHC_T00004236001; NAD-dependent protein deacetylase sirtuin 6: CHC_T00003572001.
- NAD+ <=> NADP+. NADPH + NAD+ + H+ <=> NADP+ + NADH + H+ (R13176, EC 7.1.1.1). Catalysed by proton-translocating NAD(P)+ transhydrogenase: CHC_T00008930001.
- dGDP <=> dGTP. dGTP + Pyruvate <=> dGDP + Phosphoenolpyruvate (R01858, EC 2.7.1.40). Catalysed by pyruvate kinase: CHC_T00008482001, CHC_T00008530001, CHC_T00008652001.
- dGDP <=> dGMP. ATP + dGMP <=> ADP + dGDP (R02090, EC 2.7.4.8). Catalysed by guanylate kinase: CHC_T00007666001, CHC_T00009386001.
- dCDP <=> dCMP. ATP + dCMP <=> ADP + dCDP (R01665, EC 2.7.4.14). Catalysed by UMP-CMP kinase: CHC_T00004355001.
- Links Enzyme N6-(lipoyl)lysine + 4-Methyl-2-oxopentanoate and [Dihydrolipoyllysine-residue (2-methylpropanoyl)transferase] S-(3-methylbutanoyl)dihydrolipoyllysine. 4-Methyl-2-oxopentanoate + Enzyme N6-(lipoyl)lysine <=> [Dihydrolipoyllysine-residue (2-methylpropanoyl)transferase] S-(3-methylbutanoyl)dihydrolipoyllysine + CO2 (R01702, EC 1.2.4.4). Catalysed by 2-oxoisovalerate dehydrogenase E1 component subunit alpha: CHC_T00006349001; 2-oxoisovalerate dehydrogenase E1 component subunit beta: CHC_T00008584001.
- GDP-mannose <=> GDP-L-gulose (R07672, EC 5.1.3.18). Catalysed by GDP-D-mannose 3', 5'-epimerase: CHC_T00009453001.
- GDP-L-gulose <=> GDP-L-galactose (R07673, EC 5.1.3.-). Catalysed by GDP-D-mannose 3', 5'-epimerase: CHC_T00009453001.
- Ascorbate <=> Dehydroascorbate. Oxygen + 2 Ascorbate <=> 2 Dehydroascorbate + 2 H2O (R00068, EC 1.10.3.3). Catalysed by L-ascorbate oxidase: CHC_T00009050001.
- Ascorbate <=> Monodehydroascorbate. NAD+ + 2 Ascorbate <=> NADH + 2 Monodehydroascorbate + H+ (R00095, EC 1.6.5.4). Catalysed by monodehydroascorbate reductase (NADH): CHC_T00006866001.
- Ascorbate <=> Dehydroascorbate. Ascorbate + Hydrogen peroxide <=> Dehydroascorbate + 2 H2O (R00644, EC 1.11.1.11). Catalysed by L-ascorbate peroxidase: CHC_T00008640001, CHC_T00010024001.
- Ascorbate <=> Monodehydroascorbate. 2 Ascorbate + Hydrogen peroxide <=> 2 Monodehydroascorbate + 2 H2O (R09540, EC 1.11.1.11). Catalysed by L-ascorbate peroxidase: CHC_T00008640001, CHC_T00010024001.
- Oxalate <=> Oxalyl-CoA. ATP + Oxalate + CoA <=> AMP + Diphosphate + Oxalyl-CoA (R01558, EC 6.2.1.8). Catalysed by oxalate---CoA ligase: CHC_T00008160001, CHC_T00008318001, CHC_T00008703001.
- 4-Guanidinobutanoate <=> 4-Aminobutanoate. L-Arginine + 4-Aminobutanoate <=> L-Ornithine + 4-Guanidinobutanoate (R01989, EC 2.1.4.1). Catalysed by glycine amidinotransferase: CHC_T00001047001.
- 4-Aminobutanoate <=> Homocarnosine. Homocarnosine + H2O <=> 4-Aminobutanoate + L-Histidine (R01992, EC 3.4.13.18). Catalysed by cytosolic nonspecific dipeptidase: CHC_T00002877001.
- Indole <=> L-Tryptophan. L-Serine + Indole <=> L-Tryptophan + H2O (R00674, EC 4.2.1.20). Catalysed by tryptophan synthase beta chain: CHC_T00009102001; tryptophan synthase beta chain: CHC_T00008401001.
- Pyridoxal phosphate <=> Pyridoxamine phosphate. Pyridoxamine phosphate + H2O + Oxygen <=> Pyridoxal phosphate + Ammonia + Hydrogen peroxide (R00277, EC 1.4.3.5). Catalysed by pyridoxamine 5'-phosphate oxidase: CHC_T00006254001.
- Pyridoxamine phosphate <=> Pyridoxamine. ATP + Pyridoxamine <=> ADP + Pyridoxamine phosphate (R02493, EC 2.7.1.35). Catalysed by pyridoxine kinase: CHC_T00004634001.
- Pyridoxamine phosphate <=> Pyridoxamine. Pyridoxamine + Orthophosphate <=> Pyridoxamine phosphate + H2O (R02494, EC 3.1.3.74). Catalysed by pyridoxal phosphate phosphatase PHOSPHO2: CHC_T00008718001.
- D-Glucono-1,5-lactone <=> beta-D-Glucose. beta-D-Glucose + Oxygen <=> D-Glucono-1,5-lactone + Hydrogen peroxide (R01522, EC 1.1.3.5). Catalysed by hexose oxidase: CHC_T00009130001.
- O-Phospho-L-serine <=> L-Cysteine. O-Phospho-L-serine + Hydrogen sulfide <=> L-Cysteine + Orthophosphate (R07274, EC 2.5.1.47). Catalysed by cysteine synthase: CHC_T00008705001, CHC_T00008842001.
- Estrone <=> Estradiol-17beta. Estradiol-17beta + NAD+ <=> Estrone + NADH + H+ (R02352, EC 1.1.1.62). Catalysed by 17beta-estradiol 17-dehydrogenase / very-long-chain 3-oxoacyl-CoA reductase: CHC_T00008557001.
- Estriol <=> 16alpha-Hydroxyestrone. Estriol + NAD+ <=> 16alpha-Hydroxyestrone + NADH + H+ (R04681, EC 1.1.1.62). Catalysed by 17beta-estradiol 17-dehydrogenase / very-long-chain 3-oxoacyl-CoA reductase: CHC_T00008557001.
- Estriol <=> 16alpha-Hydroxyestrone. Estriol + NADP+ <=> 16alpha-Hydroxyestrone + NADPH + H+ (R04682, EC 1.1.1.62). Catalysed by 17beta-estradiol 17-dehydrogenase / very-long-chain 3-oxoacyl-CoA reductase: CHC_T00008557001.
- Estrone <=> Estradiol-17beta. Estradiol-17beta + NADP+ <=> Estrone + NADPH + H+ (R02353, EC 1.1.1.62). Catalysed by 17beta-estradiol 17-dehydrogenase / very-long-chain 3-oxoacyl-CoA reductase: CHC_T00008557001.
- Thymidine <=> dTMP. dTMP + H2O <=> Thymidine + Orthophosphate (R01569, EC 3.1.3.5, 3.1.3.89). Catalysed by 5'-nucleotidase: CHC_T00001495001, CHC_T00009111001; 5'-deoxynucleotidase: CHC_T00000597001.
- 8-Amino-7-oxononanoate <=> 7,8-Diaminononanoate. Spermidine + 8-Amino-7-oxononanoate <=> N-(3-Aminopropyl)-4-aminobutanal + 7,8-Diaminononanoate (R13517, EC 2.6.1.127). Catalysed by bifunctional dethiobiotin synthetase / spermidine---8-amino-7-oxononanoate transaminase: CHC_T00002287001.
- 7,8-Diaminononanoate <=> 8-Amino-7-(carboxyamino)nonanoate. 7,8-Diaminononanoate + CO2 <=> 8-Amino-7-(carboxyamino)nonanoate (R12933, EC 6.3.3.3). Catalysed by bifunctional dethiobiotin synthetase / spermidine---8-amino-7-oxononanoate transaminase: CHC_T00002287001.
- (S)-Ureidoglycine <=> (S)-Ureidoglycolate. (S)-Ureidoglycine + H2O <=> (S)-Ureidoglycolate + Ammonia (R05554, EC 3.5.3.26). Catalysed by (S)-ureidoglycine aminohydrolase: CHC_T00005584001.
- (S)-Ureidoglycolate <=> Ammonia + Glyoxylate. (S)-Ureidoglycolate + H2O <=> Glyoxylate + 2 Ammonia + CO2 (R00469, EC 3.5.1.116). Catalysed by ureidoglycolate amidohydrolase: CHC_T00000417001.
- HCO3- <=> CO2. HCO3- + H+ <=> CO2 + H2O (R10092, EC 4.2.1.1). Catalysed by carbonic anhydrase: CHC_T00002086001, CHC_T00010311001, CHC_T00010321001.
- Starch <=> Dextrin. Starch <=> Dextrin + Maltose (R02112, EC 3.2.1.2). Catalysed by beta-amylase: CHC_T00008493001.
- Maltodextrin <=> Maltose. Maltodextrin + H2O <=> Maltose (R11262, EC 3.2.1.2). Catalysed by beta-amylase: CHC_T00008493001.
- Maltose <=> D-Glucose. Amylose + n D-Glucose <=> n Maltose (R05196, EC 2.4.1.25). Catalysed by 4-alpha-glucanotransferase: CHC_T00009120001.
- 6-Pyruvoyltetrahydropterin <=> 6-Lactoyl-5,6,7,8-tetrahydropterin. 6-Lactoyl-5,6,7,8-tetrahydropterin + NADP+ <=> 6-Pyruvoyltetrahydropterin + NADPH + H+ (R04285, EC 1.1.1.184). Catalysed by carbonyl reductase 1: CHC_T00006708001.
- 7,8-Dihydrobiopterin <=> Sepiapterin. 7,8-Dihydrobiopterin + NADP+ <=> Sepiapterin + NADPH + H+ (R02975, EC 1.1.1.184). Catalysed by carbonyl reductase 1: CHC_T00006708001.
- Very-long-chain acyl-CoA <=> Very-long-chain trans-2,3-dehydroacyl-CoA. Very-long-chain acyl-CoA + NADP+ <=> Very-long-chain trans-2,3-dehydroacyl-CoA + NADPH + H+ (R10828, EC 1.3.1.93). Catalysed by very-long-chain enoyl-CoA reductase: CHC_T00008438001.
- N-Acylsphingosine <=> Sphingosine. Acyl-CoA + Sphingosine <=> CoA + N-Acylsphingosine (R01496, EC 2.3.1.297). Catalysed by very-long-chain ceramide synthase: CHC_T00009025001.
- S-(Hydroxymethyl)glutathione <=> S-Formylglutathione. S-(Hydroxymethyl)glutathione + NAD+ <=> S-Formylglutathione + NADH + H+ (R06983, EC 1.1.1.284). Catalysed by S-(hydroxymethyl)glutathione dehydrogenase / alcohol dehydrogenase: CHC_T00010066001.
- S-Formylglutathione <=> Formate. S-Formylglutathione + H2O <=> Formate + Glutathione (R00527, EC 3.1.2.12). Catalysed by S-formylglutathione hydrolase: CHC_T00009148001.
- (GlcNAc)2 (Man)5 (Asn)1 <=> (GlcNAc)3 (Man)5 (Asn)1. UDP-N-acetyl-D-glucosamine + G00012 <=> UDP + G00013 (R05983, EC 2.4.1.101). Catalysed by alpha-1,3-mannosyl-glycoprotein beta-1,2-N-acetylglucosaminyltransferase: CHC_T00008757001, CHC_T00009095001.
- Molybdoenzyme molybdenum cofactor <=> Thio-molybdenum cofactor. Molybdoenzyme molybdenum cofactor + L-Cysteine + Reduced acceptor + H+ <=> Thio-molybdenum cofactor + L-Alanine + H2O + Acceptor (R11583, EC 2.8.1.9). Catalysed by molybdenum cofactor sulfurtransferase: CHC_T00004572001.
- 3-Methoxy-4-hydroxyphenylacetaldehyde <=> Homovanillate. 3-Methoxy-4-hydroxyphenylacetaldehyde + NAD+ + H2O <=> Homovanillate + NADH + H+ (R04888, EC 1.2.1.5). Catalysed by aldehyde dehydrogenase (NAD(P)+): CHC_T00008341001.
- 3-Methoxy-4-hydroxyphenylacetaldehyde <=> Homovanillate. 3-Methoxy-4-hydroxyphenylacetaldehyde + NADP+ + H2O <=> Homovanillate + NADPH + H+ (R04889, EC 1.2.1.5). Catalysed by aldehyde dehydrogenase (NAD(P)+): CHC_T00008341001.
- 5-Oxoproline <=> L-Glutamate. ATP + 5-Oxoproline + 2 H2O <=> ADP + Orthophosphate + L-Glutamate (R00251, EC 3.5.2.9). Catalysed by 5-oxoprolinase (ATP-hydrolysing): CHC_T00008487001.
- Propanoate <=> Propanoyl-CoA. ATP + Propanoate + CoA <=> AMP + Diphosphate + Propanoyl-CoA (R00925, EC 6.2.1.1). Catalysed by acetyl-CoA synthetase: CHC_T00008320001.
- D-Tagatose 6-phosphate <=> D-Tagatose 1,6-bisphosphate. D-Tagatose 6-phosphate + ATP <=> D-Tagatose 1,6-bisphosphate + ADP (R03236, EC 2.7.1.11). Catalysed by 6-phosphofructokinase 1: CHC_T00009387001.
- D-Tagatose 6-phosphate <=> D-Tagatose 1,6-bisphosphate. CTP + D-Tagatose 6-phosphate <=> CDP + D-Tagatose 1,6-bisphosphate (R03237, EC 2.7.1.11). Catalysed by 6-phosphofructokinase 1: CHC_T00009387001.
- D-Tagatose 6-phosphate <=> D-Tagatose 1,6-bisphosphate. UTP + D-Tagatose 6-phosphate <=> UDP + D-Tagatose 1,6-bisphosphate (R03238, EC 2.7.1.11). Catalysed by 6-phosphofructokinase 1: CHC_T00009387001.
- D-Tagatose 6-phosphate <=> D-Tagatose 1,6-bisphosphate. ITP + D-Tagatose 6-phosphate <=> IDP + D-Tagatose 1,6-bisphosphate (R03239, EC 2.7.1.11). Catalysed by 6-phosphofructokinase 1: CHC_T00009387001.
- 1D-myo-Inositol 1,4-bisphosphate <=> myo-Inositol 4-phosphate. 1D-myo-Inositol 1,4-bisphosphate + H2O <=> myo-Inositol 4-phosphate + Orthophosphate (R03393, EC 3.1.3.57). Catalysed by 3'(2'), 5'-bisphosphate nucleotidase / inositol polyphosphate 1-phosphatase: CHC_T00008454001, CHC_T00008808001.
- myo-Inositol 4-phosphate <=> myo-Inositol. myo-Inositol 4-phosphate + H2O <=> myo-Inositol + Orthophosphate (R01186, EC 3.1.3.25). Catalysed by inositol-phosphate phosphatase / L-galactose 1-phosphate phosphatase / histidinol-phosphatase: CHC_T00007726001.
- 1D-myo-Inositol 1,3,4,5-tetrakisphosphate <=> 1D-myo-Inositol 1,3,4-trisphosphate. ATP + 1D-myo-Inositol 1,3,4-trisphosphate <=> ADP + 1D-myo-Inositol 1,3,4,5-tetrakisphosphate (R03428, EC 2.7.1.159). Catalysed by inositol-1,3,4-trisphosphate 5/6-kinase / inositol-tetrakisphosphate 1-kinase: CHC_T00001462001.
- N-Carbamoylputrescine <=> Putrescine. N-Carbamoylputrescine + H2O <=> Putrescine + CO2 + Ammonia (R01152, EC 3.5.1.53). Catalysed by N-carbamoylputrescine amidase: CHC_T00006316001.
- Spermidine <=> 1,3-Diaminopropane + 4-Aminobutyraldehyde. Spermidine + Oxygen + H2O <=> 1,3-Diaminopropane + 4-Aminobutyraldehyde + Hydrogen peroxide (R01914, EC 1.5.3.14). Catalysed by polyamine oxidase: CHC_T00003381001.
- 3-Methoxy-4-hydroxyphenylglycolaldehyde <=> 3-Methoxy-4-hydroxymandelate. 3-Methoxy-4-hydroxyphenylglycolaldehyde + NAD+ + H2O <=> 3-Methoxy-4-hydroxymandelate + NADH + H+ (R04891, EC 1.2.1.5). Catalysed by aldehyde dehydrogenase (NAD(P)+): CHC_T00008341001.
- 3-Methoxy-4-hydroxyphenylglycolaldehyde <=> 3-Methoxy-4-hydroxymandelate. 3-Methoxy-4-hydroxyphenylglycolaldehyde + NADP+ + H2O <=> 3-Methoxy-4-hydroxymandelate + NADPH + H+ (R04892, EC 1.2.1.5). Catalysed by aldehyde dehydrogenase (NAD(P)+): CHC_T00008341001.
- 3,4-Dihydroxymandelaldehyde <=> 3,4-Dihydroxyphenylethyleneglycol. 3,4-Dihydroxyphenylethyleneglycol + NAD+ <=> 3,4-Dihydroxymandelaldehyde + NADH + H+ (R04880, EC 1.1.1.1). Catalysed by S-(hydroxymethyl)glutathione dehydrogenase / alcohol dehydrogenase: CHC_T00010066001.
- 3,4-Dihydroxymandelaldehyde <=> 3,4-Dihydroxymandelate. 3,4-Dihydroxymandelaldehyde + NAD+ + H2O <=> 3,4-Dihydroxymandelate + NADH + H+ (R04882, EC 1.2.1.5). Catalysed by aldehyde dehydrogenase (NAD(P)+): CHC_T00008341001.
- 3,4-Dihydroxymandelaldehyde <=> 3,4-Dihydroxymandelate. 3,4-Dihydroxymandelaldehyde + NADP+ + H2O <=> 3,4-Dihydroxymandelate + NADPH + H+ (R04883, EC 1.2.1.5). Catalysed by aldehyde dehydrogenase (NAD(P)+): CHC_T00008341001.
